A KEGG organism pathway
Organism: Celeribacter indicus (Prokaryotes > Bacteria > Alphaproteobacteria > Celeribacter) (part 2 of 3)
Derived from the reference map by orthology, which does not show that the pathway is active here.

Reaction sequence 16 (genes listed for only part of it):
Step 2: Nitrite <=> Nitric oxide. Nitric oxide + H2O + Ferricytochrome c <=> Nitrite + Ferrocytochrome c + H+ (R00783, EC 1.7.2.1). Catalysed by nitrite reductase (NO-forming): P73_0921. Alternatively: Nitric oxide + H2O + Oxidized azurin <=> Nitrite + Reduced azurin + H+ (R00785, EC 1.7.2.1). Catalysed by nitrite reductase (NO-forming): P73_0921.
Step 3: Nitric oxide <=> Nitrous oxide. 2 Nitric oxide + 2 Ferrocytochrome c + 2 H+ <=> Nitrous oxide + 2 Ferricytochrome c + H2O (R00294, EC 1.7.2.5). Catalysed by nitric oxide reductase subunit C: P73_0917; nitric oxide reductase subunit B: P73_0916.
Step 4: Nitrous oxide <=> Nitrogen. Reaction R02804. No gene is listed for this step.

Reaction sequence 17 (genes listed for only part of it):
Step 1: Catechol <=> cis,cis-Muconate. Catechol + Oxygen <=> cis,cis-Muconate (R00817, EC 1.13.11.1). Catalysed by catechol 1,2-dioxygenase: P73_1122.
Step 2: cis,cis-Muconate <=> (S)-5-Oxo-2,5-dihydrofuran-2-acetate (R06989, EC 5.5.1.1). Catalysed by muconate cycloisomerase: P73_1121.
Step 3: (S)-5-Oxo-2,5-dihydrofuran-2-acetate <=> 2-Oxo-2,3-dihydrofuran-5-acetate. Reaction R06990. No gene is listed for this step.
Step 4: 2-Oxo-2,3-dihydrofuran-5-acetate <=> 3-Oxoadipate. 2-Oxo-2,3-dihydrofuran-5-acetate + H2O <=> 3-Oxoadipate (R02991, EC 3.1.1.24). Catalysed by 3-oxoadipate enol-lactonase: P73_0841, P73_1304.

Reaction sequence 18 (genes listed for only part of it):
Step 1: S,S-Dimethyl-beta-propiothetin <=> 3-(Methylthio)propanoate. Reaction R10333. No gene is listed for this step.
Step 2: 3-(Methylthio)propanoate <=> 3-(Methylthio)propanoyl-CoA. Reaction R10820. No gene is listed for this step.
Step 3: 3-(Methylthio)propanoyl-CoA <=> 3-(Methylthio)acryloyl-CoA. 3-(Methylthio)propanoyl-CoA + Acceptor <=> 3-(Methylthio)acryloyl-CoA + Reduced acceptor (R11130, EC 1.3.99.41). Catalysed by 3-(methylsulfanyl)propanoyl-CoA dehydrogenase: P73_0895, P73_4273.
Step 4: 3-(Methylthio)acryloyl-CoA <=> Methanethiol + Acetaldehyde. 3-(Methylthio)acryloyl-CoA + 2 H2O <=> Acetaldehyde + Methanethiol + CoA + CO2 (R10936, EC 4.2.1.155). Catalysed by (methylthio)acryloyl-CoA hydratase: P73_1463.

Further reactions:
* Crotonoyl-CoA <=> (S)-3-Hydroxybutanoyl-CoA. (S)-3-Hydroxybutanoyl-CoA <=> Crotonoyl-CoA + H2O (R03026, EC 4.2.1.17). Catalysed by enoyl-CoA hydratase: P73_0339; 3-hydroxyacyl-CoA dehydrogenase / enoyl-CoA hydratase / 3-hydroxybutyryl-CoA epimerase: P73_0892.
* (S)-3-Hydroxybutanoyl-CoA <=> Acetoacetyl-CoA. (S)-3-Hydroxybutanoyl-CoA + NAD+ <=> Acetoacetyl-CoA + NADH + H+ (R01975, EC 1.1.1.35). Catalysed by 3-hydroxyacyl-CoA dehydrogenase / enoyl-CoA hydratase / 3-hydroxybutyryl-CoA epimerase: P73_0892; 3-hydroxyacyl-CoA dehydrogenase: P73_3009.
* Oxaloacetate + Acetyl-CoA <=> Citrate. Citrate + CoA <=> Acetyl-CoA + H2O + Oxaloacetate (R00351, EC 2.3.3.1). Catalysed by citrate synthase: P73_1585.
* Isocitrate <=> Oxalosuccinate. Isocitrate + NADP+ <=> Oxalosuccinate + NADPH + H+ (R01899, EC 1.1.1.42). Catalysed by isocitrate dehydrogenase: P73_1481, P73_2209.
* Oxalosuccinate <=> 2-Oxoglutarate. Oxalosuccinate <=> 2-Oxoglutarate + CO2 (R00268, EC 1.1.1.42). Catalysed by isocitrate dehydrogenase: P73_1481, P73_2209.
* 2-Oxoglutarate <=> L-Glutamate. L-Glutamate + NADP+ + H2O <=> 2-Oxoglutarate + Ammonia + NADPH + H+ (R00248, EC 1.4.1.13). Catalysed by glutamate synthase (NADPH) large chain: P73_0290; glutamate synthase (NADPH) small chain: P73_0289.
* L-Lysine <=> 5-Aminopentanamide. L-Lysine + Oxygen <=> 5-Aminopentanamide + CO2 + H2O (R00449, EC 1.13.12.2). Catalysed by lysine 2-monooxygenase: P73_2156.
* 5-Oxopentanoate <=> Glutarate. 5-Oxopentanoate + NAD+ + H2O <=> Glutarate + NADH + H+ (R02401, EC 1.2.1.20). Catalysed by succinate-semialdehyde dehydrogenase / glutarate-semialdehyde dehydrogenase: P73_0786, P73_1540, P73_1992, P73_4502.
* trans-Cinnamate <=> cis-3-(3-Carboxyethenyl)-3,5-cyclohexadiene-1,2-diol. trans-Cinnamate + Oxygen + NADH + H+ <=> cis-3-(3-Carboxyethenyl)-3,5-cyclohexadiene-1,2-diol + NAD+ (R06783, EC 1.14.12.19). Catalysed by 3-phenylpropionate/trans-cinnamate dioxygenase ferredoxin reductase component: P73_0354, P73_0554, P73_1054, P73_4758.
* 2-Hydroxy-6-ketononatrienedioate <=> 2-Hydroxy-2,4-pentadienoate. 2-Hydroxy-6-ketononatrienedioate + H2O <=> 2-Hydroxy-2,4-pentadienoate + Fumarate (R06789, EC 3.7.1.14). Catalysed by 2-hydroxy-6-oxonona-2,4-dienedioate hydrolase: P73_2024.
* Phenylacetyl-CoA <=> 2-(1,2-Epoxy-1,2-dihydrophenyl)acetyl-CoA. Phenylacetyl-CoA + Oxygen + NADPH + H+ <=> 2-(1,2-Epoxy-1,2-dihydrophenyl)acetyl-CoA + H2O + NADP+ (R09838, EC 1.14.13.149). Catalysed by ring-1,2-phenylacetyl-CoA epoxidase subunit PaaE: P73_3967.
* 2-(1,2-Epoxy-1,2-dihydrophenyl)acetyl-CoA <=> 2-Oxepin-2(3H)-ylideneacetyl-CoA (R09837, EC 5.3.3.18). Catalysed by 2-(1,2-epoxy-1,2-dihydrophenyl)acetyl-CoA isomerase: P73_1584, P73_4429.
* 3-Oxo-5,6-dehydrosuberyl-CoA <=> 5-Carboxy-2-pentenoyl-CoA. 3-Oxo-5,6-dehydrosuberyl-CoA + CoA <=> 5-Carboxy-2-pentenoyl-CoA + Acetyl-CoA (R09839, EC 2.3.1.223). Catalysed by 2-(1,2-epoxy-1,2-dihydrophenyl)acetyl-CoA isomerase: P73_1584, P73_4429.
* 5-Carboxy-2-pentenoyl-CoA <=> (3S)-3-Hydroxyadipyl-CoA. 5-Carboxy-2-pentenoyl-CoA + H2O <=> (3S)-3-Hydroxyadipyl-CoA (R06942, EC 4.2.1.17). Catalysed by enoyl-CoA hydratase: P73_0339; 3-hydroxyacyl-CoA dehydrogenase / enoyl-CoA hydratase / 3-hydroxybutyryl-CoA epimerase: P73_0892.
* (3S)-3-Hydroxyadipyl-CoA <=> 3-Oxoadipyl-CoA. (3S)-3-Hydroxyadipyl-CoA + NAD+ <=> 3-Oxoadipyl-CoA + NADH + H+ (R06941, EC 1.1.1.157, 1.1.1.35). Catalysed by 3-hydroxybutyryl-CoA dehydrogenase: P73_0501, P73_0622, P73_4447, P73_4449, P73_4477; 3-hydroxyacyl-CoA dehydrogenase / enoyl-CoA hydratase / 3-hydroxybutyryl-CoA epimerase: P73_0892.
* 3-Oxoadipyl-CoA <=> Succinyl-CoA. Succinyl-CoA + Acetyl-CoA <=> CoA + 3-Oxoadipyl-CoA (R00829, EC 2.3.1.174). Catalysed by 3-oxoadipyl-CoA thiolase: P73_0839, P73_4491.
* Biphenyl <=> cis-2,3-Dihydro-2,3-dihydroxybiphenyl. Biphenyl + Oxygen + NADH + H+ <=> cis-2,3-Dihydro-2,3-dihydroxybiphenyl + NAD+ (R05263, EC 1.14.12.18). Catalysed by biphenyl 2,3-dioxygenase subunit alpha: P73_0346; biphenyl 2,3-dioxygenase subunit beta: P73_0347; biphenyl 2,3-dioxygenase ferredoxin component: P73_0348.
* Biphenyl <=> cis-2,3-Dihydro-2,3-dihydroxybiphenyl. Biphenyl + Oxygen + NADPH + H+ <=> cis-2,3-Dihydro-2,3-dihydroxybiphenyl + NADP+ (R05264, EC 1.14.12.18). Catalysed by biphenyl 2,3-dioxygenase subunit alpha: P73_0346; biphenyl 2,3-dioxygenase subunit beta: P73_0347; biphenyl 2,3-dioxygenase ferredoxin component: P73_0348.
* cis-2,3-Dihydro-2,3-dihydroxybiphenyl <=> Biphenyl-2,3-diol. cis-2,3-Dihydro-2,3-dihydroxybiphenyl + NAD+ <=> Biphenyl-2,3-diol + NADH + H+ (R05239, EC 1.3.1.56). Catalysed by cis-2,3-dihydrobiphenyl-2,3-diol dehydrogenase: P73_0349.
* 4-Chlorobiphenyl <=> cis-2,3-Dihydro-2,3-dihydroxy-4'-chlorobiphenyl. 4-Chlorobiphenyl + Oxygen + NADH + H+ <=> cis-2,3-Dihydro-2,3-dihydroxy-4'-chlorobiphenyl + NAD+ (R05261, EC 1.14.12.18). Catalysed by biphenyl 2,3-dioxygenase subunit alpha: P73_0346; biphenyl 2,3-dioxygenase subunit beta: P73_0347; biphenyl 2,3-dioxygenase ferredoxin component: P73_0348.
* 4-Chlorobiphenyl <=> cis-2,3-Dihydro-2,3-dihydroxy-4'-chlorobiphenyl. 4-Chlorobiphenyl + Oxygen + NADPH + H+ <=> cis-2,3-Dihydro-2,3-dihydroxy-4'-chlorobiphenyl + NADP+ (R05262, EC 1.14.12.18). Catalysed by biphenyl 2,3-dioxygenase subunit alpha: P73_0346; biphenyl 2,3-dioxygenase subunit beta: P73_0347; biphenyl 2,3-dioxygenase ferredoxin component: P73_0348.
* cis-2,3-Dihydro-2,3-dihydroxy-4'-chlorobiphenyl <=> 2,3-Dihydroxy-4'-chlorobiphenyl. cis-2,3-Dihydro-2,3-dihydroxy-4'-chlorobiphenyl + NAD+ <=> 2,3-Dihydroxy-4'-chlorobiphenyl + NADH + H+ (R05241, EC 1.3.1.56). Catalysed by cis-2,3-dihydrobiphenyl-2,3-diol dehydrogenase: P73_0349.
* 5-Methyl-5,6,7,8-tetrahydromethanopterin + Coenzyme M => 2-(Methylthio)ethanesulfonate. 5-Methyl-5,6,7,8-tetrahydromethanopterin + Coenzyme M + 2 Sodium cation(side 1) <=> 5,6,7,8-Tetrahydromethanopterin + 2-(Methylthio)ethanesulfonate + 2 Sodium cation(side 2) (R04347, EC 7.2.1.4). Catalysed by tetrahydromethanopterin S-methyltransferase subunit H: P73_3963.
* Acetate <=> Acetyl phosphate. ATP + Acetate <=> ADP + Acetyl phosphate (R00315, EC 2.7.2.1). Catalysed by acetate kinase: P73_4325.
* Acetate <=> Acetyl-CoA. ATP + Acetate + CoA <=> AMP + Diphosphate + Acetyl-CoA (R00235, EC 6.2.1.1). Catalysed by acetyl-CoA synthetase: P73_3017, P73_3897.
* 10-Formyltetrahydrofolate <=> 5,10-Methenyltetrahydrofolate. 5,10-Methenyltetrahydrofolate + H2O <=> 10-Formyltetrahydrofolate + H+ (R01655, EC 3.5.4.9). Catalysed by methylenetetrahydrofolate dehydrogenase (NADP+) / methenyltetrahydrofolate cyclohydrolase: P73_0127, P73_1202, P73_3954, P73_4395.
* 5,10-Methenyltetrahydrofolate <=> 5,10-Methylenetetrahydrofolate. 5,10-Methylenetetrahydrofolate + NADP+ <=> 5,10-Methenyltetrahydrofolate + NADPH (R01220, EC 1.5.1.5). Catalysed by methylenetetrahydrofolate dehydrogenase (NADP+) / methenyltetrahydrofolate cyclohydrolase: P73_0127, P73_1202, P73_3954, P73_4395.
* 5,10-Methylenetetrahydrofolate <=> 5-Methyltetrahydrofolate. 5-Methyltetrahydrofolate + NAD+ <=> 5,10-Methylenetetrahydrofolate + NADH + H+ (R07168, EC 1.5.1.54). Catalysed by methylenetetrahydrofolate reductase (NADH): P73_1277, P73_3969.
* 2-Hydroxychromene-2-carboxylate <=> trans-o-Hydroxybenzylidenepyruvate. trans-o-Hydroxybenzylidenepyruvate <=> 2-Hydroxychromene-2-carboxylate (R05137, EC 5.99.1.4). Catalysed by 2-hydroxychromene-2-carboxylate isomerase: P73_0352.
* trans-o-Hydroxybenzylidenepyruvate <=> Salicylaldehyde. Salicylaldehyde + Pyruvate <=> trans-o-Hydroxybenzylidenepyruvate + H2O (R05136, EC 4.1.2.45). Catalysed by trans-o-hydroxybenzylidenepyruvate hydratase-aldolase: P73_0351.
* (2R)-3-Sulfolactate <=> 3-Sulfopyruvate. (2R)-3-Sulfolactate + NAD+ <=> 3-Sulfopyruvate + NADH + H+ (R07136, EC 1.1.1.37). Catalysed by malate dehydrogenase: P73_3870.
* D-Galactonate <=> 2-Dehydro-3-deoxy-D-galactonate. D-Galactonate <=> 2-Dehydro-3-deoxy-D-galactonate + H2O (R03033, EC 4.2.1.6). Catalysed by galactonate dehydratase: P73_2819.
* 5-Carboxymethyl-2-hydroxymuconate <=> 5-Carboxy-2-oxohept-3-enedioate (R04379, EC 5.3.3.10). Catalysed by 5-carboxymethyl-2-hydroxymuconate isomerase: P73_4237.
* 2-Oxocyclohexane-1-carbonyl-CoA <=> Pimeloyl-CoA. 2-Oxocyclohexane-1-carbonyl-CoA + H2O <=> Pimeloyl-CoA (R05592, EC 3.1.2.-). Catalysed by 2-ketocyclohexanecarboxyl-CoA hydrolase: P73_4474.
* 3-Oxopropanoate <=> Acetyl-CoA. 3-Oxopropanoate + CoA + NAD+ <=> Acetyl-CoA + CO2 + NADH + H+ (R00705, EC 1.2.1.18, 1.2.1.27). Catalysed by malonate-semialdehyde dehydrogenase (acetylating) / methylmalonate-semialdehyde dehydrogenase: P73_1558.
* 3-Oxopropanoate <=> Acetyl-CoA. 3-Oxopropanoate + CoA + NADP+ <=> Acetyl-CoA + CO2 + NADPH + H+ (R00706, EC 1.2.1.18). Catalysed by malonate-semialdehyde dehydrogenase (acetylating) / methylmalonate-semialdehyde dehydrogenase: P73_1558.
* D-Fructose 6-phosphate <=> D-Fructose 1,6-bisphosphate. ATP + D-Fructose 6-phosphate <=> ADP + D-Fructose 1,6-bisphosphate (R00756, EC 2.7.1.11). Catalysed by 6-phosphofructokinase 2: P73_3598.
* Oxaloacetate <=> Phosphoenolpyruvate. ATP + Oxaloacetate <=> ADP + Phosphoenolpyruvate + CO2 (R00341, EC 4.1.1.49). Catalysed by phosphoenolpyruvate carboxykinase (ATP): P73_0614.
* Ectoine <=> N(alpha)-Acetyl-L-2,4-diaminobutyrate. Ectoine + H2O <=> N(alpha)-Acetyl-L-2,4-diaminobutyrate (R09800, EC 3.5.4.44). Catalysed by ectoine hydrolase: P73_1149.
* Nitrate <=> Nitrite. Nitrite + H2O + 2 Oxidized ferredoxin <=> Nitrate + 2 Reduced ferredoxin (R00791, EC 1.7.7.2). Catalysed by ferredoxin-nitrate reductase: P73_1971.
* Thiosulfate <=> Sulfate. Thiosulfate + 5 H2O + 8 Ferricytochrome c <=> 2 Sulfate + 8 Ferrocytochrome c + 10 H+ (R10151). Catalysed by sulfur-oxidizing protein SoxY: P73_1554; sulfur-oxidizing protein SoxZ: P73_1555.
* Acetaldehyde <=> Acetate. Acetaldehyde + NAD+ + H2O <=> Acetate + NADH + H+ (R00710, EC 1.2.1.3). Catalysed by aldehyde dehydrogenase (NAD+): P73_0792, P73_2557, P73_4467, P73_4493.
* Acetate <=> Acetyl-CoA. ATP + Acetate + CoA <=> ADP + Acetyl-CoA + Orthophosphate (R00229, EC 6.2.1.13). Catalysed by acetate---CoA ligase (ADP-forming): P73_2011.
* Acetaldehyde <=> Acetate. Acetaldehyde + NADP+ + H2O <=> Acetate + NADPH + H+ (R00711, EC 1.2.1.-). Catalysed by aldehyde dehydrogenase: P73_4223.
* Glycolate <=> Glyoxylate. Glycolate + NADP+ <=> Glyoxylate + NADPH + H+ (R00465, EC 1.1.1.79). Catalysed by glyoxylate/hydroxypyruvate reductase: P73_3700.
* Glycolate <=> Glyoxylate. Glycolate + NAD+ <=> Glyoxylate + NADH + H+ (R00717, EC 1.1.1.26). Catalysed by glyoxylate reductase: P73_3817.
* Succinate + 2-Hydroxy-2,4-pentadienoate <=> 2-Hydroxy-6-oxonona-2,4-diene-1,9-dioate. 2-Hydroxy-2,4-pentadienoate + Succinate <=> 2-Hydroxy-6-oxonona-2,4-diene-1,9-dioate + H2O (R02603, EC 3.7.1.14). Catalysed by 2-hydroxy-6-oxonona-2,4-dienedioate hydrolase: P73_2024.
* Succinate <=> Succinyl-CoA. Succinyl-CoA + Acetate <=> Acetyl-CoA + Succinate (R10343, EC 2.8.3.18). Catalysed by succinyl-CoA:acetate CoA-transferase: P73_1301.
* Fumarate + Acetoacetate <=> 4-Fumarylacetoacetate. Acetoacetate + Fumarate <=> 4-Fumarylacetoacetate + H2O (R01364, EC 3.7.1.2). Catalysed by fumarylacetoacetate (FAA) hydrolase: P73_0330.
* (S)-Malate <=> Glyoxylate. (S)-Malate + CoA <=> Acetyl-CoA + H2O + Glyoxylate (R00472, EC 2.3.3.9). Catalysed by malate synthase: P73_3464.
* Pyruvate <=> Phosphoenolpyruvate. ATP + Pyruvate <=> ADP + Phosphoenolpyruvate (R00200, EC 2.7.1.40). Catalysed by pyruvate kinase: P73_2920, P73_4235.
* Pyruvate <=> Acetyl-CoA. Pyruvate + CoA + NAD+ <=> Acetyl-CoA + CO2 + NADH + H+ (R00209, EC 1.2.1.104). Catalysed by pyruvate dehydrogenase E1 component subunit alpha: P73_1704; pyruvate dehydrogenase E1 component subunit beta: P73_1703; dihydrolipoyl dehydrogenase: P73_1614, P73_3879; pyruvate dehydrogenase E2 component (dihydrolipoyllysine-residue acetyltransferase): P73_1702.
* Succinate semialdehyde <=> Succinate. Succinate semialdehyde + NAD+ + H2O <=> Succinate + NADH + H+ (R00713, EC 1.2.1.16). Catalysed by succinate-semialdehyde dehydrogenase / glutarate-semialdehyde dehydrogenase: P73_0786, P73_1540, P73_1992, P73_4502.
* Succinate semialdehyde <=> Succinate. Succinate semialdehyde + NADP+ + H2O <=> Succinate + NADPH + H+ (R00714, EC 1.2.1.16, 1.2.1.79). Catalysed by succinate-semialdehyde dehydrogenase / glutarate-semialdehyde dehydrogenase: P73_0786, P73_1540, P73_1992, P73_4502.
* (S)-3-Hydroxybutanoyl-CoA <=> Acetoacetyl-CoA. (S)-3-Hydroxybutanoyl-CoA + NADP+ <=> Acetoacetyl-CoA + NADPH + H+ (R01976, EC 1.1.1.157). Catalysed by 3-hydroxybutyryl-CoA dehydrogenase: P73_0501, P73_0622, P73_4447, P73_4449, P73_4477.
* 4-Methylcatechol <=> 3-Methyl-cis,cis-hexadienedioate. 4-Methylcatechol + Oxygen <=> 3-Methyl-cis,cis-hexadienedioate (R05299, EC 1.13.11.1). Catalysed by catechol 1,2-dioxygenase: P73_1122.
* 3-Methyl-cis,cis-hexadienedioate <=> 3-Methylmuconolactone (R09229, EC 5.5.1.1). Catalysed by muconate cycloisomerase: P73_1121.
* L-Glutamate <=> L-Glutamine. 2 L-Glutamate + NADP+ <=> L-Glutamine + 2-Oxoglutarate + NADPH + H+ (R00114, EC 1.4.1.13). Catalysed by glutamate synthase (NADPH) large chain: P73_0290; glutamate synthase (NADPH) small chain: P73_0289.
* 2-Oxoglutarate <=> Succinyl-CoA. 2-Oxoglutarate + CoA + NAD+ <=> Succinyl-CoA + CO2 + NADH + H+ (R08549, EC 1.2.1.105). Catalysed by 2-oxoglutarate dehydrogenase E1 component: sucA (P73_3874); dihydrolipoyl dehydrogenase: P73_1614, P73_3879; 2-oxoglutarate dehydrogenase E2 component (dihydrolipoamide succinyltransferase): P73_3875.
* 4-Aminobutanoate <=> Succinate semialdehyde. 4-Aminobutanoate + 2-Oxoglutarate <=> Succinate semialdehyde + L-Glutamate (R01648, EC 2.6.1.19). Catalysed by 4-aminobutyrate aminotransferase: P73_1541.
* 4-Aminobutanoate <=> Succinate semialdehyde. 4-Aminobutanoate + Pyruvate <=> Succinate semialdehyde + L-Alanine (R10178, EC 2.6.1.96). Catalysed by 4-aminobutyrate---pyruvate transaminase: P73_3746.
* L-Glutamate <=> L-Glutamyl-tRNA(Glu). tRNA(Glu) + L-Glutamate + ATP <=> L-Glutamyl-tRNA(Glu) + Diphosphate + AMP (R05578, EC 6.1.1.17). Catalysed by glutamyl-tRNA synthetase: gltX (P73_1586), P73_3595.
* 5-Aminolevulinate <=> Porphobilinogen. 2 5-Aminolevulinate <=> Porphobilinogen + 2 H2O (R00036, EC 4.2.1.24). Catalysed by porphobilinogen synthase: P73_2538.
* Porphobilinogen <=> Hydroxymethylbilane. 4 Porphobilinogen + H2O <=> Hydroxymethylbilane + 4 Ammonia (R00084, EC 2.5.1.61). Catalysed by hydroxymethylbilane synthase: hemC (P73_4191).
* Hydroxymethylbilane <=> Uroporphyrinogen III. Hydroxymethylbilane <=> Uroporphyrinogen III + H2O (R03165, EC 4.2.1.75). Catalysed by uroporphyrinogen-III synthase: P73_0143.
* Uroporphyrinogen III <=> Precorrin 2. 2 S-Adenosyl-L-methionine + Uroporphyrinogen III <=> 2 S-Adenosyl-L-homocysteine + Precorrin 2 (R03194, EC 2.1.1.107). Catalysed by uroporphyrin-III C-methyltransferase / precorrin-2 dehydrogenase / sirohydrochlorin ferrochelatase: P73_2887; uroporphyrin-III C-methyltransferase: P73_0482, P73_2522.
* Precorrin 2 <=> Sirohydrochlorin. Precorrin 2 + NAD+ <=> Sirohydrochlorin + NADH + H+ (R03947, EC 1.3.1.76). Catalysed by uroporphyrin-III C-methyltransferase / precorrin-2 dehydrogenase / sirohydrochlorin ferrochelatase: P73_2887.
* 3-Phospho-D-glycerate <=> 3-Phosphonooxypyruvate. 3-Phospho-D-glycerate + NAD+ <=> 3-Phosphonooxypyruvate + NADH + H+ (R01513, EC 1.1.1.95). Catalysed by D-3-phosphoglycerate dehydrogenase / 2-oxoglutarate reductase: P73_0034, P73_1372.
* D-Fructose 6-phosphate <=> D-Erythrose 4-phosphate. D-Fructose 6-phosphate + Orthophosphate <=> Acetyl phosphate + D-Erythrose 4-phosphate + H2O (R00761, EC 4.1.2.22). Catalysed by xylulose-5-phosphate/fructose-6-phosphate phosphoketolase: P73_4324.
* D-Ribose 5-phosphate <=> 5-Phospho-alpha-D-ribose 1-diphosphate. ATP + D-Ribose 5-phosphate <=> AMP + 5-Phospho-alpha-D-ribose 1-diphosphate (R01049, EC 2.7.6.1). Catalysed by ribose-phosphate pyrophosphokinase: P73_3644, P73_4646.
* N6-Hydroxy-L-lysine <=> N6-Acetyl-N6-hydroxy-L-lysine. Acetyl-CoA + N6-Hydroxy-L-lysine <=> CoA + N6-Acetyl-N6-hydroxy-L-lysine (R03168, EC 2.3.1.102). Catalysed by acetyl CoA:N6-hydroxylysine acetyl transferase: P73_3979.
* D-Lysine <=> 6-Amino-2-oxohexanoate. D-Lysine + 2-Oxo acid <=> 6-Amino-2-oxohexanoate + D-Amino acid (R02851, EC 2.6.1.21). Catalysed by D-alanine transaminase: P73_4240.
* L-Serine <=> O-Acetyl-L-serine. L-Serine + Acetyl-CoA <=> O-Acetyl-L-serine + CoA (R00586, EC 2.3.1.30). Catalysed by serine O-acetyltransferase: P73_1699, P73_2085.
* Hydrogen sulfide + O-Acetyl-L-serine <=> Acetate + L-Cysteine. O-Acetyl-L-serine + Hydrogen sulfide <=> L-Cysteine + Acetate (R00897, EC 2.5.1.47). Catalysed by cysteine synthase: P73_1747, P73_2913.
* L-Serine <=> 5,10-Methylenetetrahydromethanopterin. L-Serine + 5,6,7,8-Tetrahydromethanopterin <=> 5,10-Methylenetetrahydromethanopterin + Glycine + H2O (R09099, EC 2.1.2.1). Catalysed by glycine hydroxymethyltransferase: glyA.
* 2-Phospho-D-glycerate <=> 3-Phospho-D-glycerate (R01518, EC 5.4.2.12). Catalysed by 2,3-bisphosphoglycerate-independent phosphoglycerate mutase: P73_0058.
* alpha-D-Glucose 6-phosphate <=> beta-D-Fructose 6-phosphate (R02740, EC 5.3.1.9). Catalysed by glucose-6-phosphate isomerase: pgi.
* Homogentisate <=> 4-Maleylacetoacetate. Homogentisate + Oxygen <=> 4-Maleylacetoacetate (R02519, EC 1.13.11.5). Catalysed by homogentisate 1,2-dioxygenase: P73_0329.
* 4-Maleylacetoacetate <=> 4-Fumarylacetoacetate (R03181, EC 5.2.1.2). Catalysed by maleylacetoacetate isomerase: P73_0176, P73_0331, P73_1455.
* 2,5-Dihydroxybenzoate <=> Maleylpyruvate. 2,5-Dihydroxybenzoate + Oxygen <=> Maleylpyruvate (R02656, EC 1.13.11.4). Catalysed by gentisate 1,2-dioxygenase: P73_0175, P73_1454, P73_4775.
* Maleylpyruvate <=> 3-Fumarylpyruvate (R03868, EC 5.2.1.4). Catalysed by maleylpyruvate isomerase: P73_0174, P73_1453.
* 3-Fumarylpyruvate <=> Fumarate + Pyruvate. 3-Fumarylpyruvate + H2O <=> Fumarate + Pyruvate (R01085, EC 3.7.1.20, 3.7.1.5). Catalysed by acylpyruvate hydrolase: P73_0169; fumarylpyruvate hydrolase: P73_0177, P73_1456, P73_4773.
* 4-Hydroxybenzoate <=> Phenol. 4-Hydroxybenzoate <=> Phenol + CO2 (R01238, EC 4.1.1.61). Catalysed by flavin prenyltransferase: P73_0369.
* 3,4-Dihydroxybenzoate <=> 3-Carboxy-cis,cis-muconate. 3,4-Dihydroxybenzoate + Oxygen <=> 3-Carboxy-cis,cis-muconate (R01631, EC 1.13.11.3). Catalysed by protocatechuate 3,4-dioxygenase, alpha subunit: P73_0844; protocatechuate 3,4-dioxygenase, beta subunit: P73_0843.
* Formate <=> CO2. Formate + NAD+ <=> H+ + CO2 + NADH (R00519, EC 1.17.1.9). Catalysed by formate dehydrogenase major subunit: P73_1546; formate dehydrogenase iron-sulfur subunit: P73_1545; formate dehydrogenase subunit delta: P73_1548; formate dehydrogenase subunit gamma: P73_1544.
* 4-Hydroxybenzoate <=> 3,4-Dihydroxybenzoate. 4-Hydroxybenzoate + Oxygen + NADPH + H+ <=> 3,4-Dihydroxybenzoate + NADP+ + H2O (R01298, EC 1.14.13.2). Catalysed by p-hydroxybenzoate 3-monooxygenase: P73_0846.
* 4-Hydroxybenzoate <=> 4-Hydroxybenzoyl-CoA. 4-Hydroxybenzoyl-CoA + H2O <=> 4-Hydroxybenzoate + CoA (R01301, EC 3.1.2.23). Catalysed by 4-hydroxybenzoyl-CoA thioesterase: P73_0182.
* 3-Hydroxybenzoate <=> 2,5-Dihydroxybenzoate. 3-Hydroxybenzoate + Oxygen + NADH + H+ <=> 2,5-Dihydroxybenzoate + NAD+ + H2O (R02589, EC 1.14.13.24). Catalysed by 3-hydroxybenzoate 6-monooxygenase: P73_1457.
* 2,3-Dihydroxytoluene <=> 2-Hydroxy-6-keto-2,4-heptadienoate. 2,3-Dihydroxytoluene + Oxygen <=> 2-Hydroxy-6-keto-2,4-heptadienoate (R04089, EC 1.13.11.2). Catalysed by catechol 2,3-dioxygenase: P73_0353.
* Links Coenzyme M + 5-Methyl-H4SPT and 2-(Methylthio)ethanesulfonate + Tetrahydrosarcinapterin. 5-Methyl-H4SPT + Coenzyme M + 2 Sodium cation(side 1) <=> Tetrahydrosarcinapterin + 2-(Methylthio)ethanesulfonate + 2 Sodium cation(side 2) (R12291, EC 7.2.1.4). Catalysed by tetrahydromethanopterin S-methyltransferase subunit H: P73_3963.
* Methylamine <=> Formaldehyde. Methylamine + H2O + 2 Amicyanin <=> Formaldehyde + Ammonia + 2 Reduced amicyanin + 2 H+ (R00606, EC 1.4.9.1). Catalysed by methylamine dehydrogenase light chain: P73_3335; methylamine dehydrogenase heavy chain: P73_3338.
* Formaldehyde <=> Formate. Formaldehyde + NAD+ + H2O <=> Formate + NADH + H+ (R00604, EC 1.2.1.46). Catalysed by glutathione-independent formaldehyde dehydrogenase: P73_4400.
* S-(Hydroxymethyl)glutathione <=> S-Formylglutathione. S-(Hydroxymethyl)glutathione + NAD+ <=> S-Formylglutathione + NADH + H+ (R06983, EC 1.1.1.284). Catalysed by S-(hydroxymethyl)glutathione dehydrogenase / alcohol dehydrogenase: P73_1550, P73_4466.
* S-Formylglutathione <=> Formate. S-Formylglutathione + H2O <=> Formate + Glutathione (R00527, EC 3.1.2.12). Catalysed by S-formylglutathione hydrolase: P73_1549.
* Methylamine <=> N-Methyl-L-glutamate. Methylamine + L-Glutamate <=> Ammonia + N-Methyl-L-glutamate (R01586, EC 2.1.1.21). Catalysed by methylamine---glutamate N-methyltransferase subunit A: P73_0136; methylamine---glutamate N-methyltransferase subunit B: P73_0135; methylamine---glutamate N-methyltransferase subunit C: P73_0134.
* N-Methyl-L-glutamate <=> Formaldehyde. N-Methyl-L-glutamate + Acceptor + H2O <=> L-Glutamate + Formaldehyde + Reduced acceptor (R00609, EC 1.5.99.5). Catalysed by methylglutamate dehydrogenase subunit A: P73_0131; methylglutamate dehydrogenase subunit B: P73_0130; methylglutamate dehydrogenase subunit C: P73_0129; methylglutamate dehydrogenase subunit D: P73_0128.
* D-Gluconic acid <=> 6-Phospho-D-gluconate. ATP + D-Gluconic acid <=> ADP + 6-Phospho-D-gluconate (R01737, EC 2.7.1.12). Catalysed by gluconokinase: P73_2262.

The pathway described above: Microbial metabolism in diverse environments - Celeribacter indicus
KEGG pathway cid01120
